EMBL GEMs Cardiobacterium valvarum F0432: Membrane Lipid Metabolism
Organism: Cardiobacterium valvarum F0432
36 reactions and 17 genes.
The model file names no subsystems; reactions are grouped by the subsystem or pathway that their identifiers have in BiGG, VMH, KEGG or MetaCyc, so a group may be only a fragment of its pathway.

reaction | equation | compartment | EC | gene rule | PMID
ACOAD6f: Acyl-CoA dehydrogenase (tetradecanoyl-CoA) | Flavin adenine dinucleotide oxidized + Tetradecanoyl-CoA (n-C14:0CoA) <-> Flavin adenine dinucleotide reduced + Trans-Tetradec-2-enoyl-CoA | cytosol | 1.3.99.3 | - | -
CTECOAI6: 3-cis-2-trans-enoyl-CoA isomerase | Tetradecenoyl-CoA (n-C14:1CoA) <-> Trans-Tetradec-2-enoyl-CoA | cytosol | 5.3.3.8 | WP_006985530.1 | -
CTECOAI7: 3-cis-2-trans-enoyl-CoA isomerase | Hexadecenoyl-CoA (n-C16:1CoA) <-> Trans-Hexadec-2-enoyl-CoA | cytosol | 5.3.3.8 | WP_006985530.1 | -
CTECOAI8: 3-cis-2-trans-enoyl-CoA isomerase | Octadecenoyl-CoA (n-C18:1CoA) <-> Trans-Octadec-2-enoyl-CoA | cytosol | 5.3.3.8 | WP_006985530.1 | -
ECOAH8: 3-hydroxyacyl-CoA dehydratase (3-hydroxyoctadecanoyl-CoA) | (S)-3-Hydroxyoctadecanoyl-CoA <-> H2O + Trans-Octadec-2-enoyl-CoA | cytosol | 4.2.1.134 | - | -
ECOAH1: 3-hydroxyacyl-CoA dehydratase (3-hydroxybutanoyl-CoA) | (S)-3-Hydroxybutanoyl-CoA <-> Crotonoyl-CoA + H2O | cytosol | 4.2.1.55 | - | -
HACD1i: 3-hydroxyacyl-CoA dehydrogenase (acetoacetyl-CoA) | (S)-3-Hydroxybutanoyl-CoA + Nicotinamide adenine dinucleotide -> Acetoacetyl-CoA + H+ + Nicotinamide adenine dinucleotide - reduced | cytosol | 1.1.1.35 | WP_006984930.1 or WP_006985530.1 | -
ACACT1r: Acetyl-CoA C-acetyltransferase | 2 Acetyl-CoA <-> Acetoacetyl-CoA + Coenzyme A | cytosol | 2.3.1.9 | - | -
HACD8i: 3-hydroxyacyl-CoA dehydrogenase (3-oxooctadecanoyl-CoA) | (S)-3-Hydroxyoctadecanoyl-CoA + Nicotinamide adenine dinucleotide -> 3-Oxooctadecanoyl-CoA + H+ + Nicotinamide adenine dinucleotide - reduced | cytosol | 1.1.1.35 | WP_006985530.1 | -
ACACT8r: Acetyl-CoA acyltransferase (hexadecanoyl-CoA), (r) | 3-Oxooctadecanoyl-CoA + Coenzyme A <-> Acetyl-CoA + Palmitoyl-CoA (n-C16:0CoA) | cytosol | - | - | -
ACACT3r: Acetyl-CoA C-acyltransferase (hexanoyl-CoA) (r) | Acetyl-CoA + Hexanoyl-CoA (n-C6:0CoA) <-> 3-Oxooctanoyl-CoA + Coenzyme A | cytosol | 2.3.1.9 | - | -
HACD3: 3-hydroxyacyl-CoA dehydrogenase (3-oxooctanoyl-CoA) | 3-Oxooctanoyl-CoA + H+ + Nicotinamide adenine dinucleotide - reduced <-> (S)-3-Hydroxyoctanoyl-CoA + Nicotinamide adenine dinucleotide | cytosol | 1.1.1.35 | - | -
HACD3i: 3-hydroxyacyl-CoA dehydrogenase (3-oxooctanoyl-CoA) | (S)-3-Hydroxyoctanoyl-CoA + Nicotinamide adenine dinucleotide -> 3-Oxooctanoyl-CoA + H+ + Nicotinamide adenine dinucleotide - reduced | cytosol | 1.1.1.35 | WP_006984930.1 or WP_006985530.1 | -
ACCOAC: Acetyl-CoA carboxylase | Acetyl-CoA + ATP + Bicarbonate -> ADP + H+ + Malonyl-CoA + Phosphate | cytosol | 6.4.1.2 | WP_006984882.1 and WP_006984883.1 and WP_006985524.1 and WP_050809141.1 | -
MCOATA: Malonyl-CoA-ACP transacylase | Acyl carrier protein + Malonyl-CoA <-> Coenzyme A + Malonyl-[acyl-carrier protein] | cytosol | 2.3.1.86 | WP_006985225.1 or (WP_006985225.1 and WP_006985227.1) | -
C120SN: Fatty acid biosynthesis (n-C12:0) | Acetoacetyl-ACP + 14 H+ + 4 Malonyl-[acyl-carrier protein] + 10 Nicotinamide adenine dinucleotide phosphate - reduced -> 4 Acyl carrier protein + 4 CO2 + Dodecanoyl-ACP (n-C12:0ACP) + 5 H2O + 10 Nicotinamide adenine dinucleotide phosphate | cytosol | - | (WP_006984111.1 and WP_006984112.1 and WP_006985226.1 and WP_006985696.1) or (WP_006984111.1 and WP_006985226.1 and WP_006985696.1 and WP_006986757.1) or (WP_006984112.1 and WP_006985226.1 and WP_006985228.1 and WP_006985696.1) or (WP_006985226.1 and WP_006985228.1 and WP_006985696.1 and WP_006986757.1) | -
ACOATA: Acetyl-CoA ACP transacylase | Acyl carrier protein + Acetyl-CoA <-> Acetyl-ACP + Coenzyme A | cytosol | 2.3.1.86 | WP_006984111.1 or WP_006984258.1 or WP_006985224.1 or WP_083826204.1 or (WP_006985224.1 and WP_006985227.1) | -
KAS14: Beta-ketoacyl-ACP synthase | Acetyl-ACP + H+ + Malonyl-[acyl-carrier protein] -> Acyl carrier protein + Acetoacetyl-ACP + CO2 | cytosol | 2.3.1.86 | WP_006984111.1 or WP_006984258.1 or WP_006985228.1 or WP_083826204.1 | -
C140SN: Fatty acid biosynthesis (n-C14:0) | Acetoacetyl-ACP + 17 H+ + 5 Malonyl-[acyl-carrier protein] + 12 Nicotinamide adenine dinucleotide phosphate - reduced -> 5 Acyl carrier protein + 5 CO2 + 6 H2O + Myristoyl-ACP (n-C14:0ACP) + 12 Nicotinamide adenine dinucleotide phosphate | cytosol | - | (WP_006984111.1 and WP_006984112.1 and WP_006985226.1 and WP_006985696.1) or (WP_006984111.1 and WP_006985226.1 and WP_006985696.1 and WP_006986757.1) or (WP_006984112.1 and WP_006985226.1 and WP_006985228.1 and WP_006985696.1) or (WP_006985226.1 and WP_006985228.1 and WP_006985696.1 and WP_006986757.1) | -
C141SN: Fatty acid biosynthesis (n-C14:1) | Acetoacetyl-ACP + 16 H+ + 5 Malonyl-[acyl-carrier protein] + 11 Nicotinamide adenine dinucleotide phosphate - reduced -> 5 Acyl carrier protein + 5 CO2 + 6 H2O + 11 Nicotinamide adenine dinucleotide phosphate + Cis-tetradec-7-enoyl-[acyl-carrier protein] (n-C14:1) | cytosol | - | WP_006984111.1 and WP_006984112.1 and WP_006985226.1 and WP_006985696.1 and WP_006986757.1 | -
C160SN: Fatty acid biosynthesis (n-C16:0) | Acetoacetyl-ACP + 20 H+ + 6 Malonyl-[acyl-carrier protein] + 14 Nicotinamide adenine dinucleotide phosphate - reduced -> 6 Acyl carrier protein + 6 CO2 + 7 H2O + 14 Nicotinamide adenine dinucleotide phosphate + Palmitoyl-ACP (n-C16:0ACP) | cytosol | - | (WP_006984111.1 and WP_006984112.1 and WP_006985226.1 and WP_006985696.1) or (WP_006984111.1 and WP_006985226.1 and WP_006985696.1 and WP_006986757.1) or (WP_006984112.1 and WP_006985226.1 and WP_006985228.1 and WP_006985696.1) or (WP_006985226.1 and WP_006985228.1 and WP_006985696.1 and WP_006986757.1) | -
C161SN: Fatty acid biosynthesis (n-C16:1) | Acetoacetyl-ACP + 19 H+ + 6 Malonyl-[acyl-carrier protein] + 13 Nicotinamide adenine dinucleotide phosphate - reduced -> 6 Acyl carrier protein + 6 CO2 + 7 H2O + Cis-hexadec-9-enoyl-[acyl-carrier protein] (n-C16:1) + 13 Nicotinamide adenine dinucleotide phosphate | cytosol | - | WP_006984111.1 and WP_006984112.1 and WP_006985226.1 and WP_006985696.1 and WP_006986757.1 | -
C181SN: Fatty acid biosynthesis (n-C18:1) | Acetoacetyl-ACP + 22 H+ + 7 Malonyl-[acyl-carrier protein] + 15 Nicotinamide adenine dinucleotide phosphate - reduced -> 7 Acyl carrier protein + 7 CO2 + 8 H2O + 15 Nicotinamide adenine dinucleotide phosphate + Cis-octadec-11-enoyl-[acyl-carrier protein] (n-C18:1) | cytosol | - | WP_006984111.1 and WP_006984112.1 and WP_006985226.1 and WP_006985228.1 and WP_006985696.1 and WP_006986757.1 | -
KAS16: 3-hydroxy-myristoyl-ACP synthesis | Dodecanoyl-ACP (n-C12:0ACP) + 2 H+ + Malonyl-[acyl-carrier protein] + Nicotinamide adenine dinucleotide phosphate - reduced -> (R)-3-Hydroxytetradecanoyl-[acyl-carrier protein] + Acyl carrier protein + CO2 + Nicotinamide adenine dinucleotide phosphate | cytosol | - | (WP_006984111.1 and WP_006985226.1) or (WP_006985226.1 and WP_006985228.1) | -
KAS15: Beta-ketoacyl-ACP synthase (2) | Acetyl-CoA + H+ + Malonyl-[acyl-carrier protein] -> Acetoacetyl-ACP + CO2 + Coenzyme A | cytosol | 2.3.1.180 | WP_006984258.1 or WP_006985224.1 or WP_083826204.1 | -
MACPD: Malonyl-ACP decarboxylase | H+ + Malonyl-[acyl-carrier protein] -> Acetyl-ACP + CO2 | cytosol | 4.1.1.87 | WP_006984111.1 or WP_006984258.1 or WP_083826204.1 | -
HACD2: 3-hydroxyacyl-CoA dehydrogenase (3-oxohexanoyl-CoA) | 3-Oxohexanoyl-CoA + H+ + Nicotinamide adenine dinucleotide - reduced <-> (S)-3-Hydroxyhexanoyl-CoA + Nicotinamide adenine dinucleotide | cytosol | 1.1.1.35 | - | -
HACD2i: 3-hydroxyacyl-CoA dehydrogenase (3-oxohexanoyl-CoA) | (S)-3-Hydroxyhexanoyl-CoA + Nicotinamide adenine dinucleotide -> 3-Oxohexanoyl-CoA + H+ + Nicotinamide adenine dinucleotide - reduced | cytosol | 1.1.1.35 | WP_006984930.1 or WP_006985530.1 | -
HACD4: 3-hydroxyacyl-CoA dehydrogenase (3-oxodecanoyl-CoA) | 3-Oxodecanoyl-CoA + H+ + Nicotinamide adenine dinucleotide - reduced <-> (S)-3-Hydroxydecanoyl-CoA + Nicotinamide adenine dinucleotide | cytosol | 1.1.1.35 | - | -
HACD4i: 3-hydroxyacyl-CoA dehydrogenase (3-oxodecanoyl-CoA) | (S)-3-Hydroxydecanoyl-CoA + Nicotinamide adenine dinucleotide -> 3-Oxodecanoyl-CoA + H+ + Nicotinamide adenine dinucleotide - reduced | cytosol | 1.1.1.35 | WP_006984930.1 or WP_006985530.1 | -
HACD5: 3-hydroxyacyl-CoA dehydrogenase (3-oxododecanoyl-CoA) | 3-Oxododecanoyl-CoA + H+ + Nicotinamide adenine dinucleotide - reduced <-> (S)-3-Hydroxydodecanoyl-CoA + Nicotinamide adenine dinucleotide | cytosol | 1.1.1.35 | - | -
HACD5i: 3-hydroxyacyl-CoA dehydrogenase (3-oxododecanoyl-CoA) | (S)-3-Hydroxydodecanoyl-CoA + Nicotinamide adenine dinucleotide -> 3-Oxododecanoyl-CoA + H+ + Nicotinamide adenine dinucleotide - reduced | cytosol | 1.1.1.35 | WP_006984930.1 or WP_006985530.1 | -
HACD6: 3-hydroxyacyl-CoA dehydrogenase (3-oxotetradecanoyl-CoA) | 3-Oxotetradecanoyl-CoA + H+ + Nicotinamide adenine dinucleotide - reduced <-> (S)-3-Hydroxytetradecanoyl-CoA + Nicotinamide adenine dinucleotide | cytosol | 1.1.1.35 | - | -
HACD6i: 3-hydroxyacyl-CoA dehydrogenase (3-oxotetradecanoyl-CoA) | (S)-3-Hydroxytetradecanoyl-CoA + Nicotinamide adenine dinucleotide -> 3-Oxotetradecanoyl-CoA + H+ + Nicotinamide adenine dinucleotide - reduced | cytosol | 1.1.1.35 | WP_006984930.1 or WP_006985530.1 | -
HACD7: 3-hydroxyacyl-CoA dehydrogenase (3-oxohexadecanoyl-CoA) | 3-Oxohexadecanoyl-CoA + H+ + Nicotinamide adenine dinucleotide - reduced <-> (S)-3-Hydroxyhexadecanoyl-CoA + Nicotinamide adenine dinucleotide | cytosol | 1.1.1.35 | - | -
HACD7i: 3-hydroxyacyl-CoA dehydrogenase (3-oxohexadecanoyl-CoA) | (S)-3-Hydroxyhexadecanoyl-CoA + Nicotinamide adenine dinucleotide -> 3-Oxohexadecanoyl-CoA + H+ + Nicotinamide adenine dinucleotide - reduced | cytosol | 1.1.1.35 | WP_006984930.1 or WP_006985530.1 | -